# De Novo Triacylglycerol Biosynthesis TG(a-25:0/i-13:0/i-14:0) (SMP0110879, PW111922)

Organism: Bos taurus
Category: Metabolic
Propagated by homology from PW040210

## Description
A triglyceride (TG, triacylglycerol, TAG, or triacylglyceride) is an ester derived from glycerol and three fatty acids. Triglycerides are the main constituents of body fat in humans and other animals, as well as vegetable fat. They are also present in the blood to enable the bidirectional transference of adipose fat and blood glucose from the liver, and are a major component of human skin oils (Wikipedia). De novo biosynthesis of triglycerides is also known as the phosphatidic acid pathway, and it is mainly associated with the liver and adipose tissue. All membrane-localized enzymes are coloured dark green in the image. First, dihydroxyacetone phosphate (or glycerone phosphate) from glycolysis is used by the cytosolic enzyme glycerol-3-phosphate dehydrogenase [NAD(+)] to synthesize sn-glycerol 3-phosphate. Second, the mitochondrial outer membrane enzyme glycerol-3-phosphate acyltransferase esterifies an acyl-group to the sn-1 position of sn-glycerol 3-phosphate to form 1-acyl-sn-glycerol 3-phosphate (lysophosphatidic acid or LPA). The next three steps are localized to the endoplasmic reticulum membrane. The enzyme 1-acyl-sn-glycerol-3-phosphate acyltransferase converts LPA into phosphatidic acid (1,2-diacyl-sn-glycerol 3-phosphate) by esterifying an acyl-group to the sn-2 position of the glycerol backbone. Next, magnesium-dependent phosphatidate phosphatase catalyzes the conversion of phosphatidic acid into diacylglycerol. Last, the enzyme diacylglycerol O-acyltransferase synthesizes triacylglycerol from diacylglycerol and a fatty acyl-CoA.

## Steps
1. NADH + Dihydroxyacetone phosphate + Hydrogen Ion => NAD + Glycerol 3-phosphate; catalyst: Glycerol-3-phosphate dehydrogenase [NAD(+)], cytoplasmic (GPD1)
2. Anteisopentacosanoyl-CoA + Glycerol 3-phosphate => Coenzyme A + LPA(a-25:0/0:0); catalyst: Dihydroxyacetone phosphate acyltransferase (GNPAT)
3. Transport: LPA(a-25:0/0:0) [Mitochondrial Outer Membrane] => LPA(a-25:0/0:0) [Endoplasmic Reticulum Membrane]
4. LPA(a-25:0/0:0) + Isotridecanoyl-CoA => Coenzyme A + PA(a-25:0/i-13:0); catalyst: 1-acyl-sn-glycerol-3-phosphate acyltransferase alpha (AGPAT1)
5. Water + PA(a-25:0/i-13:0) => DG(a-25:0/i-13:0/0:0) + Phosphate; catalyst: Lipin 1 (LPIN1)
6. DG(a-25:0/i-13:0/0:0) + Isotetradecanoyl-CoA => Coenzyme A + TG(a-25:0/i-13:0/i-14:0); catalyst: Diacylglycerol O-acyltransferase 1 (DGAT1)

## Linked pathways
Glycolysis via Dihydroxyacetone phosphate

## Proteins
Glycerol-3-phosphate dehydrogenase [NAD(+)], cytoplasmic (GPD1, Q5EA88); Dihydroxyacetone phosphate acyltransferase (GNPAT, A4IF87); Lipin 1 (LPIN1, E1BPE8); Diacylglycerol O-acyltransferase 1 (DGAT1, Q8MK44); 1-acyl-sn-glycerol-3-phosphate acyltransferase alpha (AGPAT1, Q95JH2)

## Metabolites
Anteisopentacosanoyl-CoA; Coenzyme A; DG(a-25:0/i-13:0/0:0); Dihydroxyacetone phosphate; Glycerol 3-phosphate; Hydrogen Ion; Isotetradecanoyl-CoA; Isotridecanoyl-CoA; LPA(a-25:0/0:0); NAD; NADH; PA(a-25:0/i-13:0); Phosphate; TG(a-25:0/i-13:0/i-14:0); Water

## References
PMID 8944226